A KEGG organism pathway
Organism: Wolbachia endosymbiont of Drosophila melanogaster (Prokaryotes > Bacteria > Alphaproteobacteria > Wolbachia)
Genes are placed on KEGG's reference pathway by orthology. The organism may not use every step.

[Reaction sequence 1 (genes listed for only part of it)]
1. D-Glyceraldehyde 3-phosphate + Pyruvate <=> 1-Deoxy-D-xylulose 5-phosphate. Reaction R05636. No gene is listed for this step.
2. 1-Deoxy-D-xylulose 5-phosphate => 2-C-Methyl-D-erythritol 4-phosphate. 2-C-Methyl-D-erythritol 4-phosphate + NADP+ <=> 1-Deoxy-D-xylulose 5-phosphate + NADPH + H+ (R05688, EC 1.1.1.267). Catalysed by 1-deoxy-D-xylulose-5-phosphate reductoisomerase: dxr (WD_0992).
3. 2-C-Methyl-D-erythritol 4-phosphate => 4-(Cytidine 5'-diphospho)-2-C-methyl-D-erythritol. 2-C-Methyl-D-erythritol 4-phosphate + CTP <=> 4-(Cytidine 5'-diphospho)-2-C-methyl-D-erythritol + Diphosphate (R05633, EC 2.7.7.60). Catalysed by 2-C-methyl-D-erythritol 4-phosphate cytidylyltransferase / 2-C-methyl-D-erythritol 2,4-cyclodiphosphate synthase: WD_1143.
4. 4-(Cytidine 5'-diphospho)-2-C-methyl-D-erythritol => 2-Phospho-4-(cytidine 5'-diphospho)-2-C-methyl-D-erythritol. 4-(Cytidine 5'-diphospho)-2-C-methyl-D-erythritol + ATP <=> 2-Phospho-4-(cytidine 5'-diphospho)-2-C-methyl-D-erythritol + ADP (R05634, EC 2.7.1.148). Catalysed by 4-diphosphocytidyl-2-C-methyl-D-erythritol kinase: ispE (WD_0360).
5. 2-Phospho-4-(cytidine 5'-diphospho)-2-C-methyl-D-erythritol => 2-C-Methyl-D-erythritol 2,4-cyclodiphosphate. 2-Phospho-4-(cytidine 5'-diphospho)-2-C-methyl-D-erythritol <=> 2-C-Methyl-D-erythritol 2,4-cyclodiphosphate + CMP (R05637, EC 4.6.1.12). Catalysed by 2-C-methyl-D-erythritol 4-phosphate cytidylyltransferase / 2-C-methyl-D-erythritol 2,4-cyclodiphosphate synthase: WD_1143.
6. 2-C-Methyl-D-erythritol 2,4-cyclodiphosphate => 1-Hydroxy-2-methyl-2-butenyl 4-diphosphate. 2-C-Methyl-D-erythritol 2,4-cyclodiphosphate + 2 Reduced ferredoxin <=> 1-Hydroxy-2-methyl-2-butenyl 4-diphosphate + H2O + 2 Oxidized ferredoxin (R08689, EC 1.17.7.1). Catalysed by (E)-4-hydroxy-3-methylbut-2-enyl-diphosphate synthase: WD_0116. Alternatively: 1-Hydroxy-2-methyl-2-butenyl 4-diphosphate + H2O + Oxidized flavodoxin <=> 2-C-Methyl-D-erythritol 2,4-cyclodiphosphate + Reduced flavodoxin (R10859, EC 1.17.7.3). Catalysed by (E)-4-hydroxy-3-methylbut-2-enyl-diphosphate synthase: WD_0116.
7. 1-Hydroxy-2-methyl-2-butenyl 4-diphosphate => Isopentenyl diphosphate. 1-Hydroxy-2-methyl-2-butenyl 4-diphosphate + 2 Reduced ferredoxin + 2 H+ <=> Isopentenyl diphosphate + 2 Oxidized ferredoxin + H2O (R05884, EC 1.17.7.4). Catalysed by 4-hydroxy-3-methylbut-2-en-1-yl diphosphate reductase: lytB (WD_1274).
8. Isopentenyl diphosphate <=> Dimethylallyl diphosphate. Reaction R01123. No gene is listed for this step.

[Reaction sequence 2 (genes listed for only part of it)]
1. Dimethylallyl diphosphate + Isopentenyl diphosphate => Geranyl diphosphate. Dimethylallyl diphosphate + Isopentenyl diphosphate <=> Diphosphate + Geranyl diphosphate (R01658, EC 2.5.1.1). Catalysed by farnesyl diphosphate synthase: ispA (WD_1192).
2. Geranyl diphosphate + Isopentenyl diphosphate => trans,trans-Farnesyl diphosphate. Geranyl diphosphate + Isopentenyl diphosphate <=> Diphosphate + trans,trans-Farnesyl diphosphate (R02003, EC 2.5.1.10). Catalysed by farnesyl diphosphate synthase: ispA.
3. trans,trans-Farnesyl diphosphate + Isopentenyl diphosphate => Geranylgeranyl diphosphate. Reaction R02061. No gene is listed for this step.

[Further reactions]
- trans-Anhydromevalonate 5-phosphate => Isopentenyl phosphate. trans-Anhydromevalonate 5-phosphate <=> Isopentenyl phosphate + CO2 (R12895, EC 4.1.1.126). Catalysed by flavin prenyltransferase: ubiX (WD_0556).
- 1-Hydroxy-2-methyl-2-butenyl 4-diphosphate => Dimethylallyl diphosphate. Dimethylallyl diphosphate + 2 Oxidized ferredoxin + H2O <=> 1-Hydroxy-2-methyl-2-butenyl 4-diphosphate + 2 Reduced ferredoxin + 2 H+ (R08210, EC 1.17.7.4). Catalysed by 4-hydroxy-3-methylbut-2-en-1-yl diphosphate reductase: lytB.
- trans,trans-Farnesyl diphosphate => di-trans,poly-cis-Undecaprenyl diphosphate. trans,trans-Farnesyl diphosphate + 8 Isopentenyl diphosphate <=> di-trans,poly-cis-Undecaprenyl diphosphate + 8 Diphosphate (R06447, EC 2.5.1.31). Catalysed by undecaprenyl diphosphate synthase: uppS (WD_0527).
- trans,trans-Farnesyl diphosphate => all-trans-Octaprenyl diphosphate. trans,trans-Farnesyl diphosphate + 5 Isopentenyl diphosphate <=> all-trans-Octaprenyl diphosphate + 5 Diphosphate (R09248, EC 2.5.1.90). Catalysed by octaprenyl-diphosphate synthase: ispB (WD_0799).

The pathway described above: Terpenoid backbone biosynthesis - Wolbachia endosymbiont of Drosophila melanogaster
KEGG pathway wol00900
Class: Metabolism > Metabolism of terpenoids and polyketides
